One subsystem of EMBL GEMs Bacillus fordii DSM 16014 CIP 108821, a genome-scale metabolic model of Bacillus fordii DSM 16014 CIP 108821: 11 reactions and 16 genes.
The model file names no subsystems; reactions are grouped by the subsystem or pathway that their identifiers have in BiGG, VMH, KEGG or MetaCyc, so a group may be only a fragment of its pathway.

- Glycerol 3-phosphate + Ubiquinone-8 → Dihydroxyacetone phosphate + Ubiquinol-8 in the cytosol. Glycerol-3-phosphate dehydrogenase (ubiquinone-8), encoded by WP_018705026.1.
- 2-Demethylmenaquinone 8 + Glycerol 3-phosphate → 2-Demethylmenaquinol 8 + Dihydroxyacetone phosphate in the cytosol. Glycerol-3-phosphate dehydrogenase (demethylmenaquinone-8) (EC 1.1.99.5), encoded by WP_018705026.1.
- L-Lactate + Ubiquinone-8 → Pyruvate + Ubiquinol-8 in the cytosol. L-Lactate dehydrogenase (ubiquinone) (EC 1.1.2.3), encoded by WP_018707077.1 and WP_018707079.1 and WP_026319817.1.
- H+ + NADPH + Ubiquinone-8 → NADP+ + Ubiquinol-8 in the cytosol. NADPH Quinone Reductase (Ubiquinone-8), encoded by WP_018705673.1.
- NAD+ + NADPH → NADH + NADP+ in the cytosol. NAD transhydrogenase (EC 1.6.1.3), encoded by WP_018707404.1.
- 2 H+ [cytosol] + Nitrate [cytosol] + Ubiquinol-8 [cytosol] → H2O [cytosol] + Nitrite [cytosol] + Ubiquinone-8 [cytosol] + 2 H+ [periplasm]. Nitrate reductase (Ubiquinol-8) (periplasm), no gene assigned.
- 5 H+ + 3 NADH + Nitrite → 2 H2O + 3 NAD+ + Ammonium in the cytosol. Nitrite Reductase (NADH) (EC 1.7.1.4), encoded by WP_026319890.1.
- H+ + NADPH + Oxidized thioredoxin → NADP+ + Reduced thioredoxin in the cytosol. Thioredoxin reductase (NADPH) (EC 1.8.1.9), encoded by WP_018705532.1 or WP_018705598.1 or WP_018705648.1 or WP_018706274.1 or WP_018706692.1 or WP_018707382.1 or WP_018707660.1 or WP_018707816.1 or WP_018707970.1.
- Glycerol 3-phosphate + Menaquinone 8 → Dihydroxyacetone phosphate + Menaquinol 8 in the cytosol. Glycerol-3-phosphate dehydrogenase (menaquinone-8), encoded by WP_018705026.1.
- 2 H+ [cytosol] + Menaquinol 8 [cytosol] + Nitrate [cytosol] → H2O [cytosol] + Menaquinone 8 [cytosol] + Nitrite [cytosol] + 2 H+ [extracellular space]. Nitrate reductase (Menaquinol-8), no gene assigned.
- L-Lactate + Menaquinone 8 → Menaquinol 8 + Pyruvate in the cytosol. L-Lactate dehydrogenase (menaquinone) (EC 1.1.2.3), encoded by WP_018707077.1 and WP_018707079.1 and WP_026319817.1.

Subsystem: Oxidative Phosphorylation